KBase model GCF_000013745.1: Benzoate degradation
Organism: Rhodopseudomonas palustris BisB18
5 reactions and 5 genes.
The model file names no subsystems; reactions are grouped by the subsystem or pathway that their identifiers have in BiGG, VMH, KEGG or MetaCyc, so a group may be only a fragment of its pathway.

- NADP + (S)-3-Hydroxybutyryl-CoA <-> NADPH + H+ + Acetoacetyl-CoA in the cytosol. (S)-3-Hydroxybutanoyl-CoA:NADP+ oxidoreductase (EC 1.1.1.157), encoded by RPC_RS24475.
- O2 + Catechol -> 2 H+ + cis,cis-Muconate in the cytosol. Catechol:oxygen 1,2-oxidoreductase(decyclizing) (EC 1.13.11.1), encoded by RPC_RS16030.
- 4-Carboxymuconolactone <-> H+ + 3-Carboxy-cis,cis-muconate in the cytosol. 2-Carboxy-2,5-dihydro-5-oxofuran-2-acetate lyase (decyclizing) (EC 5.5.1.2), encoded by RPC_RS05395.
- H2O + 3-oxoadipate-enol-lactone -> H+ + 3-Oxoadipate in the cytosol. 4-Carboxymethylbut-3-en-4-olide enol-lactonohydrolase (EC 3.1.1.24), encoded by RPC_RS04830.
- 2-Hydroxymuconate -> 4-Oxalocrotonate in the cytosol. 4-oxalocrotonate tautomerase (EC 5.3.2.-, 5.3.2.6), encoded by RPC_RS04585.